VYCS01-draft (chinnyy/Gapseq_sponge_MAGs): sedoheptulose bisphosphate bypass
Organism: an organism or community that the file does not name
4 reactions and 1 gene.

1. D-fructose-1,6-bisphosphate D-glyceraldehyde-3-phosphate-lyase (glycerone-phosphate-forming) (rxn00786_c0), EC 4.1.2.13, 4.1.2.7
   D-fructose-1,6-bisphosphate <=> Glyceraldehyde3-phosphate + Glycerone-phosphate  (cytosol)
   Genes: contig_1_1123513_1124637
   KEGG R01068; MetaNetX MNXR99459

2. Sedoheptulose 1,7-bisphosphate D-glyceraldehyde-3-phosphate-lyase (rxn01334_c0), EC 4.1.2.13, 4.1.2.7
   Sedoheptulose 1,7-bisphosphate <=> Glycerone-phosphate + D-Erythrose4-phosphate  (cytosol)
   Genes: contig_1_1123513_1124637
   KEGG R01829; MetaNetX MNXR99461

3. D-Fructose 1-phosphate D-glyceraldehyde-3-phosphate-lyase (rxn01870_c0), EC 4.1.2.13, 4.1.2.7
   D-fructose-1-phosphate <=> Glycerone-phosphate + D-Glyceraldehyde  (cytosol)
   Genes: contig_1_1123513_1124637
   KEGG R02568; MetaNetX MNXR99460

4. beta-D-fructose-1,6-bisphosphate D-glyceraldehyde-3-phosphate-lyase (glycerone-phosphate-forming) (rxn15116_c0), EC 4.1.2.13, 4.1.2.7
   1,6-di-O-phosphonato-beta-D-fructofuranose <=> Glyceraldehyde3-phosphate + Glycerone-phosphate  (cytosol)
   Genes: contig_1_1123513_1124637